Terpenoid backbone biosynthesis - Rhodospirillum rubrum F11
KEGG pathway rrf00900
Organism: Rhodospirillum rubrum F11 (Prokaryotes > Bacteria > Alphaproteobacteria > Rhodospirillum)
Genes are placed on KEGG's reference pathway by orthology. The organism may not use every step.
Class: Metabolism > Metabolism of terpenoids and polyketides

Terpenoids, also known as isoprenoids, are a large class of natural products consisting of isoprene (C5) units. There are two biosynthetic pathways, the mevalonate pathway and the non-mevalonate pathway or the MEP/DOXP pathway, for the terpenoid building blocks: isopentenyl diphosphate (IPP) and dimethylallyl diphosphate (DMAPP). The action of prenyltransferases then generates higher-order building blocks: geranyl diphosphate (GPP), farsenyl diphosphate (FPP), and geranylgeranyl diphosphate (GGPP), which are the precursors of monoterpenoids (C10), sesquiterpenoids (C15), and diterpenoids (C20), respectively. Condensation of these building blocks gives rise to the precursors of sterols (C30) and carotenoids (C40). The MEP/DOXP pathway is absent in higher animals and fungi, but in green plants the MEP/DOXP and mevalonate pathways co-exist in separate cellular compartments. The MEP/DOXP pathway, operating in the plastids, is responsible for the formation of essential oil monoterpenes and linalyl acetate, some sesquiterpenes, diterpenes, and carotenoids and phytol. The mevalonate pathway, operating in the cytosol, gives rise to triterpenes, sterols, and most sesquiterpenes.

C5 isoprenoid biosynthesis, non-mevalonate pathway (module M00096, partly present)
(1) D-Glyceraldehyde 3-phosphate + Pyruvate <=> 1-Deoxy-D-xylulose 5-phosphate. Pyruvate + D-Glyceraldehyde 3-phosphate <=> 1-Deoxy-D-xylulose 5-phosphate + CO2 (R05636, EC 2.2.1.7). Catalysed by 1-deoxy-D-xylulose-5-phosphate synthase: F11_00275, F11_13460.
(2) 1-Deoxy-D-xylulose 5-phosphate => 2-C-Methyl-D-erythritol 4-phosphate. 2-C-Methyl-D-erythritol 4-phosphate + NADP+ <=> 1-Deoxy-D-xylulose 5-phosphate + NADPH + H+ (R05688, EC 1.1.1.267). Catalysed by 1-deoxy-D-xylulose-5-phosphate reductoisomerase: F11_08215.
(3) 2-C-Methyl-D-erythritol 4-phosphate => 4-(Cytidine 5'-diphospho)-2-C-methyl-D-erythritol. 2-C-Methyl-D-erythritol 4-phosphate + CTP <=> 4-(Cytidine 5'-diphospho)-2-C-methyl-D-erythritol + Diphosphate (R05633, EC 2.7.7.60). Catalysed by 2-C-methyl-D-erythritol 4-phosphate cytidylyltransferase / 2-C-methyl-D-erythritol 2,4-cyclodiphosphate synthase: F11_08630.
(4) 4-(Cytidine 5'-diphospho)-2-C-methyl-D-erythritol => 2-Phospho-4-(cytidine 5'-diphospho)-2-C-methyl-D-erythritol. 4-(Cytidine 5'-diphospho)-2-C-methyl-D-erythritol + ATP <=> 2-Phospho-4-(cytidine 5'-diphospho)-2-C-methyl-D-erythritol + ADP (R05634, EC 2.7.1.148). Catalysed by 4-diphosphocytidyl-2-C-methyl-D-erythritol kinase: F11_01330.
(5) 2-Phospho-4-(cytidine 5'-diphospho)-2-C-methyl-D-erythritol => 2-C-Methyl-D-erythritol 2,4-cyclodiphosphate. 2-Phospho-4-(cytidine 5'-diphospho)-2-C-methyl-D-erythritol <=> 2-C-Methyl-D-erythritol 2,4-cyclodiphosphate + CMP (R05637, EC 4.6.1.12). Catalysed by 2-C-methyl-D-erythritol 4-phosphate cytidylyltransferase / 2-C-methyl-D-erythritol 2,4-cyclodiphosphate synthase: F11_08630.
(6) 2-C-Methyl-D-erythritol 2,4-cyclodiphosphate => 1-Hydroxy-2-methyl-2-butenyl 4-diphosphate. 2-C-Methyl-D-erythritol 2,4-cyclodiphosphate + 2 Reduced ferredoxin <=> 1-Hydroxy-2-methyl-2-butenyl 4-diphosphate + H2O + 2 Oxidized ferredoxin (R08689, EC 1.17.7.1). Catalysed by (E)-4-hydroxy-3-methylbut-2-enyl-diphosphate synthase: ispG (F11_03830). Alternatively: 1-Hydroxy-2-methyl-2-butenyl 4-diphosphate + H2O + Oxidized flavodoxin <=> 2-C-Methyl-D-erythritol 2,4-cyclodiphosphate + Reduced flavodoxin (R10859, EC 1.17.7.3). Catalysed by (E)-4-hydroxy-3-methylbut-2-enyl-diphosphate synthase: ispG.
(7) 1-Hydroxy-2-methyl-2-butenyl 4-diphosphate => Isopentenyl diphosphate. 1-Hydroxy-2-methyl-2-butenyl 4-diphosphate + 2 Reduced ferredoxin + 2 H+ <=> Isopentenyl diphosphate + 2 Oxidized ferredoxin + H2O (R05884, EC 1.17.7.4). Catalysed by 4-hydroxy-3-methylbut-2-en-1-yl diphosphate reductase: F11_00300.
(8) Isopentenyl diphosphate <=> Dimethylallyl diphosphate. Reaction R01123. No gene is listed for this step.

C10-C20 isoprenoid biosynthesis, bacteria (module M00364, partly present)
(1) Dimethylallyl diphosphate + Isopentenyl diphosphate => Geranyl diphosphate. Dimethylallyl diphosphate + Isopentenyl diphosphate <=> Diphosphate + Geranyl diphosphate (R01658, EC 2.5.1.1). Catalysed by farnesyl diphosphate synthase: F11_13455; geranylgeranyl diphosphate synthase, type II: F11_15280.
(2) Geranyl diphosphate + Isopentenyl diphosphate => trans,trans-Farnesyl diphosphate. Geranyl diphosphate + Isopentenyl diphosphate <=> Diphosphate + trans,trans-Farnesyl diphosphate (R02003, EC 2.5.1.10). Catalysed by farnesyl diphosphate synthase: F11_13455; geranylgeranyl diphosphate synthase, type II: F11_15280.
(3) trans,trans-Farnesyl diphosphate + Isopentenyl diphosphate => Geranylgeranyl diphosphate. trans,trans-Farnesyl diphosphate + Isopentenyl diphosphate <=> Diphosphate + Geranylgeranyl diphosphate (R02061, EC 2.5.1.29). Catalysed by geranylgeranyl diphosphate synthase, type II: F11_15280.

Further reactions
* Acetyl-CoA <=> Acetoacetyl-CoA. 2 Acetyl-CoA <=> CoA + Acetoacetyl-CoA (R00238, EC 2.3.1.9). Catalysed by acetyl-CoA C-acetyltransferase: F11_10000, F11_17360, F11_01385, F11_07130, F11_07590.
* trans-Anhydromevalonate 5-phosphate => Isopentenyl phosphate. trans-Anhydromevalonate 5-phosphate <=> Isopentenyl phosphate + CO2 (R12895, EC 4.1.1.126). Catalysed by flavin prenyltransferase: F11_10560.
* 1-Hydroxy-2-methyl-2-butenyl 4-diphosphate => Dimethylallyl diphosphate. Dimethylallyl diphosphate + 2 Oxidized ferredoxin + H2O <=> 1-Hydroxy-2-methyl-2-butenyl 4-diphosphate + 2 Reduced ferredoxin + 2 H+ (R08210, EC 1.17.7.4). Catalysed by 4-hydroxy-3-methylbut-2-en-1-yl diphosphate reductase: F11_00300.
* trans,trans-Farnesyl diphosphate => di-trans,poly-cis-Undecaprenyl diphosphate. trans,trans-Farnesyl diphosphate + 8 Isopentenyl diphosphate <=> di-trans,poly-cis-Undecaprenyl diphosphate + 8 Diphosphate (R06447, EC 2.5.1.31). Catalysed by undecaprenyl diphosphate synthase: F11_08205.
* trans,trans-Farnesyl diphosphate => all-trans-Octaprenyl diphosphate. trans,trans-Farnesyl diphosphate + 5 Isopentenyl diphosphate <=> all-trans-Octaprenyl diphosphate + 5 Diphosphate (R09248, EC 2.5.1.90). Catalysed by octaprenyl-diphosphate synthase: F11_15120.
* Geranylgeranyl diphosphate => Phytyl diphosphate. Geranylgeranyl diphosphate + 3 H+ + 3 NADPH <=> Phytyl diphosphate + 3 NADP+ (R02063, EC 1.3.1.83). Catalysed by geranylgeranyl diphosphate/geranylgeranyl-bacteriochlorophyllide a reductase: F11_03225.
